Gut microbiome atlas model msp_0570: Folate biosynthesis
Organism: Bifidobacterium dentium (metagenomic species pangenome msp_0570)
13 reactions.
The model file names no subsystems; reactions are grouped by the subsystem or pathway that their identifiers have in BiGG, VMH, KEGG or MetaCyc, so a group may be only a fragment of its pathway.

reaction | equation | compartment | EC | gene rule | PMID
rxn00302: GTP 7,8-8,9-dihydrolase | H2O + GTP → Formamidopyrimidine nucleoside triphosphate | cytosol | 3.5.4.16 | - | -
rxn03419: Formamidopyrimidine nucleoside triphosphate 7,8-8,9-dihydrolase | H2O + Formamidopyrimidine nucleoside triphosphate ⇌ Formate + H+ + 2,5-Diaminopyrimidine nucleoside triphosphate | cytosol | 3.5.4.16 | - | -
rxn03421: GTP 7,8-8,9-dihydrolase | 2,5-Diaminopyrimidine nucleoside triphosphate ⇌ 2,5-Diamino-6-(5'-triphosphoryl-3',4'-trihydroxy-2'-oxopentyl)- amino-4-oxopyrimidine | cytosol | 3.5.4.16, 6.-.-.- | - | -
rxn03174: 2-Amino-4-hydroxy-6-(erythro-1,2,3-trihydroxypropyl) | 2,5-Diamino-6-(5'-triphosphoryl-3',4'-trihydroxy-2'-oxopentyl)- amino-4-oxopyrimidine → H2O + 7,8-Dihydroneopterin 3'-triphosphate | cytosol | 3.5.4.16 | - | -
rxn03167: 2-Amino-4-hydroxy-6-(erythro-1,2,3-trihydroxypropyl) | 3 H2O + 7,8-Dihydroneopterin 3'-triphosphate → 3 Phosphate + 3 H+ + Dihydroneopterin | cytosol | 3.1.3.1 | - | -
rxn02504: 2-Amino-4-hydroxy-6-(D-erythro-1,2,3-trihydroxypropyl)-7,8- | Dihydroneopterin ⇌ Glycolaldehyde + 6-hydroxymethyl dihydropterin | cytosol | 4.1.2.25 | - | -
rxn02200: 2-Amino-4-hydroxy-6-hydroxymethyl-7,8-dihydropteridine:4- | ABEE + 6-hydroxymethyl dihydropterin → H2O + Dihydropteroate | cytosol | 2.5.1.15 | - | -
rxn01603: 7,8-dihydropteroate:L-glutamate ligase (ADP-forming) | ATP + L-Glutamate + Dihydropteroate → ADP + Phosphate + H+ + Dihydrofolate | cytosol | 6.3.2.12, 6.3.2.17 | - | -
rxn02503: ATP:2-amino-4-hydroxy-6-hydroxymethyl-7,8-dihydropteridine | ATP + 6-hydroxymethyl dihydropterin → AMP + 2-Amino-4-hydroxy-6-hydroxymethyl-7-8-dihydropteridinediphosphate | cytosol | 2.7.6.3 | - | -
rxn02201: 2-Amino-4-hydroxy-6-hydroxymethyl-7,8-dihydropteridine- | ABEE + 2-Amino-4-hydroxy-6-hydroxymethyl-7-8-dihydropteridinediphosphate → PPi + Dihydropteroate | cytosol | 2.5.1.15 | - | -
rxn01257: chorismate:L-glutamine aminotransferase | L-Glutamine + Chorismate → L-Glutamate + ADC | cytosol | 2.6.1.85 | - | -
rxn00689: Tetrahydrofolate:L-glutamate gamma-ligase (ADP-forming) | ATP + L-Glutamate + Tetrahydrofolate → ADP + Phosphate + H+ + THF-L-glutamate | cytosol | 6.3.2.17 | - | -
rxn03841: 4-amino-4-deoxychorismate pyruvate-lyase | ADC → Pyruvate + H+ + ABEE | cytosol | 4.1.3.38 | - | -